One subsystem of AGORA2 Porphyromonadaceae nov ERR2221374, a genome-scale metabolic model of Porphyromonadaceae nov ERR2221374, version 2.01: 3 reactions and 7 genes.
Reactions are grouped by the subsystem they have in other AGORA2 strains.

reaction | equation | compartment | EC | gene rule | PMID
prephenate dehydrogenase | NAD+ + Prephenate => 3-(4-hydroxyphenyl)pyruvate + CO2 + NADH | cytoplasm | 1.3.1.12 | ERR2221374.contigs.RAST.CDS.1678 | -
Tyrosine Transaminase | 2-Oxoglutarate + L-tyrosine <=> 3-(4-hydroxyphenyl)pyruvate + L-glutamate | cytoplasm | 2.6.1.1, 2.6.1.5, 2.6.1.57, 2.6.1.9 | ERR2221374.contigs.RAST.CDS.1998 or ERR2221374.contigs.RAST.CDS.1679 or ERR2221374.contigs.RAST.CDS.1085 or ERR2221374.contigs.RAST.CDS.1665 or ERR2221374.contigs.RAST.CDS.1679 or (ERR2221374.contigs.RAST.CDS.3345 and ERR2221374.contigs.RAST.CDS.3824) | -
PrephenateNADP+ oxidoreductase(decarboxylating) | NADP+ + Prephenate => 3-(4-hydroxyphenyl)pyruvate + CO2 + NADPH | cytoplasm | 1.3.1.13 | ERR2221374.contigs.RAST.CDS.1678 | -

Subsystem: Tyrosine metabolism